One subsystem of B_obeum (behzadk/ParaGEM), a genome-scale metabolic model of an organism or community that the file does not name: 4 reactions and 6 genes.
The model file names no subsystems; reactions are grouped by the subsystem or pathway that their identifiers have in BiGG, VMH, KEGG or MetaCyc, so a group may be only a fragment of its pathway.

1. Quinon:iron(III) oxidoreductase
   2 Fe3+ [extracellular space] + Ubiquinol [cytosol] => 2 Fe2+ [extracellular space] + 2 H+ [extracellular space] + Ubiquinone [cytosol]

2. Ferredoxin NADH linked hydrogenase
   3 H+ + NADH + Ferredoxin (reduced form 4:2) => 2 H2 + NAD+ + Ferredoxin (oxidized form 4:2)  (cytosol)
   Genes: EDM86254_1 and EDM86255_1 and EDM86256_1

3. NADH dehydrogenase
   3 H+ [cytosol] + NADH [cytosol] + Ubiquinone [cytosol] => NAD+ [cytosol] + 2 H+ [extracellular space] + Ubiquinol [cytosol]
   Genes: EDM86254_1 or EDM86255_1

4. Rubredoxin oxidoreductase
   NADH + 2 Rubredoxin oxidized => H+ + NAD+ + 2 Rubredoxin reduced  (cytosol)
   Genes: (EDM85968_1 and EDM85981_1) or (EDM85981_1 and EDM87707_1)

Genes: EDM86254_1, EDM86255_1, EDM86256_1, EDM85968_1, EDM85981_1, EDM87707_1

Subsystem: Energy Metabolism